One subsystem of Klebsiella_variicola_Metacyc (JunGeng/Microbiota-D3), a genome-scale metabolic model of Klebsiella variicola: 8 reactions and 9 genes.

1. isopentenyl-diphosphate:NAD(P)+ oxidoreductase, EC 1.17.7.4
   (E)-4-hydroxy-3-methylbut-2-en-1-yl diphosphate + 2 H+ + 2 Reduced-ferredoxins -> isopentenyl diphosphate + 2 Oxidized-ferredoxins + H2O  (system)
   Genes: WP_002887979.1

2. isopentenyl-diphosphate Delta-isomerase;isopentenyl-diphosphate delta-isomerase;isopentenyl diphosphate isomerase;isopentenyl pyrophosphate isomerase;IPP isomerase, EC 5.3.3.2
   isopentenyl diphosphate <-> dimethylallyl diphosphate  (system)
   Genes: WP_032733796.1

3. dimethylallyl-diphosphate:NAD(P)+ oxidoreductase, EC 1.17.7.4
   (E)-4-hydroxy-3-methylbut-2-en-1-yl diphosphate + 2 H+ + 2 Reduced-ferredoxins -> dimethylallyl diphosphate + 2 Oxidized-ferredoxins + H2O  (system)
   Genes: WP_002887979.1

4. 1-deoxy-D-xylulose-5-phosphate synthase;1-deoxy-D-xylulose 5-phosphate synthase;1-deoxyxylulose-5-phosphate synthase, EC 2.2.1.7
   D-glyceraldehyde 3-phosphate + H+ + pyruvate -> CO2 + 1-deoxy-D-xylulose 5-phosphate  (system)
   Genes: WP_008805380.1 or WP_008805765.1 or WP_012968733.1

5. 1-deoxy-D-xylulose 5-phosphate reductoisomerase;1-deoxy-D-ribulose 5-phosphate reductoisomerase, EC 1.1.1.267
   2-C-methyl-D-erythritol 4-phosphate + NADP+ <-> 1-deoxy-D-xylulose 5-phosphate + NADPH + H+  (system)
   Genes: WP_012968906.1

6. 2-C-methyl-D-erythritol 4-phosphate cytidylyltransferase;4-diphosphocytidyl-2C-methyl-D-erythritol synthase, EC 2.7.7.60
   2-C-methyl-D-erythritol 4-phosphate + CTP + H+ -> 4-(cytidine 5'-diphospho)-2-C-methyl-D-erythritol + diphosphate  (system)
   Genes: WP_008806223.1

7. 4-(cytidine 5'-diphospho)-2-C-methyl-D-erythritol kinase;4-diphosphocytidyl-2-C-methyl-D-erythritol kinase, EC 2.7.1.148
   4-(cytidine 5'-diphospho)-2-C-methyl-D-erythritol + ATP -> 2-phospho-4-(cytidine 5'-diphospho)-2-C-methyl-D-erythritol + ADP + H+  (system)
   Genes: WP_008804384.1

8. 2-C-methyl-D-erythritol 2,4-cyclodiphosphate synthase;2C-methyl-D-erythritol 2,4-cyclodiphosphate synthase, EC 4.6.1.12
   2-phospho-4-(cytidine 5'-diphospho)-2-C-methyl-D-erythritol -> 2-C-methyl-D-erythritol-2,4-cyclodiphosphate + CMP  (system)
   Genes: WP_008806222.1

Subsystem: methylerythritol phosphate pathway II